Fatty acid elongation in Bacillus cereus (strain Q1)
Subsystem of Path2Models BMID000000140818, a genome-scale metabolic model of Bacillus cereus (strain Q1). It holds 19 reactions and 11 genes.
The model assigns no subsystems; reactions are grouped by the KEGG pathway of their KEGG reaction, so a group may be only a fragment of its pathway. Arrows are two-way because the pipeline did not curate directions.

1. butanoyl-CoA:acetyl-CoA C-butanoyltransferase (MNXR343_i), EC 2.3.1.155, 2.3.1.16, 2.3.1.9
   CoA + 3-oxohexanoyl-CoA <=> acetyl-CoA(4-) + butanoyl-CoA  (intracellular)
   Genes: BCQ_3424 or BCQ_3813 or BCQ_5185 or BCQ_4824

2. Hexanoyl-CoA:acetyl-CoA C-acyltransferase (MNXR344_i), EC 2.3.1.155, 2.3.1.16, 2.3.1.9
   CoA + 3-oxooctanoyl-CoA <=> acetyl-CoA(4-) + hexanoyl-CoA  (intracellular)
   Genes: BCQ_4824

3. Octanoyl-CoA:acetyl-CoA C-acyltransferase (MNXR345_i), EC 2.3.1.155, 2.3.1.16, 2.3.1.9
   CoA + 3-oxodecanoyl-CoA <=> acetyl-CoA(4-) + octanoyl-CoA(4-)  (intracellular)
   Genes: BCQ_4824

4. Decanoyl-CoA:acetyl-CoA C-acyltransferase (MNXR346_i), EC 2.3.1.155, 2.3.1.16, 2.3.1.9
   CoA + 3-oxolauroyl-CoA <=> acetyl-CoA(4-) + decanoyl-CoA  (intracellular)
   Genes: BCQ_4824

5. Lauroyl-CoA:acetyl-CoA C-acyltransferase (MNXR347_i), EC 2.3.1.155, 2.3.1.16, 2.3.1.9
   CoA + 3-oxotetradecanoyl-CoA <=> acetyl-CoA(4-) + lauroyl-CoA(4-)  (intracellular)
   Genes: BCQ_4824

6. myristoyl-CoA:acetylCoA C-myristoyltransferase (MNXR348_i), EC 2.3.1.155, 2.3.1.16, 2.3.1.9
   CoA + 3-oxopalmitoyl-CoA(4-) <=> acetyl-CoA(4-) + myristoyl-CoA(4-)  (intracellular)
   Genes: BCQ_4824

7. (S)-hydroxyhexanoyl-CoA:NAD+ oxidoreductase (MNXR2901_i), EC 1.1.1.211, 1.1.1.35
   H(+) + NADH(2-) + 3-oxohexanoyl-CoA <=> (S)-3-hydroxyhexanoyl-CoA + NAD(+)  (intracellular)
   Genes: BCQ_4825

8. (S)-Hydroxyhexanoyl-CoA hydro-lyase (MNXR1866_i), EC 4.2.1.-, 4.2.1.17, 4.2.1.74
   H2O + trans-hex-2-enoyl-CoA <=> (S)-3-hydroxyhexanoyl-CoA  (intracellular)
   Genes: BCQ_4332

9. (S)-hydroxyoctanoyl-CoA:NAD+ oxidoreductase (MNXR2902_i), EC 1.1.1.211, 1.1.1.35
   H(+) + NADH(2-) + 3-oxooctanoyl-CoA <=> (S)-3-hydroxyoctanoyl-CoA + NAD(+)  (intracellular)
   Genes: BCQ_4825

10. (S)-Hydroxyoctanoyl-CoA hydro-lyase (MNXR1867_i), EC 4.2.1.17, 4.2.1.74
   H2O + trans-oct-2-enoyl-CoA <=> (S)-3-hydroxyoctanoyl-CoA  (intracellular)
   Genes: BCQ_4332

11. (S)-hydroxydecanoyl-CoA:NAD+ oxidoreductase (MNXR2903_i), EC 1.1.1.211, 1.1.1.35
   H(+) + NADH(2-) + 3-oxodecanoyl-CoA <=> (S)-3-hydroxydecanoyl-CoA + NAD(+)  (intracellular)
   Genes: BCQ_4825

12. (S)-Hydroxydecanoyl-CoA hydro-lyase (MNXR1868_i), EC 4.2.1.17, 4.2.1.74
   H2O + trans-dec-2-enoyl-CoA <=> (S)-3-hydroxydecanoyl-CoA  (intracellular)
   Genes: BCQ_4332 or MetaCyc_GJ7M_968_MONOMER or MetaCyc_GJ7M_2416_MONOMER or MetaCyc_GJ7M_4320_MONOMER

13. (S)-3-hydroxydodecanoyl-CoA:NAD+ oxidoreductase (MNXR2904_i), EC 1.1.1.211, 1.1.1.35
   H(+) + NADH(2-) + 3-oxolauroyl-CoA <=> (S)-3-hydroxylauroyl-CoA + NAD(+)  (intracellular)
   Genes: BCQ_4825

14. (S)-3-Hydroxydodecanoyl-CoA hydro-lyase (MNXR1869_i), EC 4.2.1.17, 4.2.1.74
   H2O + trans-dodec-2-enoyl-CoA(4-) <=> (S)-3-hydroxylauroyl-CoA  (intracellular)
   Genes: BCQ_4332

15. (S)-3-Hydroxytetradecanoyl-CoA:NAD+ oxidoreductase (MNXR2905_i), EC 1.1.1.211, 1.1.1.35
   H(+) + NADH(2-) + 3-oxotetradecanoyl-CoA <=> (S)-3-hydroxytetradecanoyl-CoA + NAD(+)  (intracellular)
   Genes: BCQ_4825

16. (S)-3-Hydroxytetradecanoyl-CoA hydro-lyase (MNXR1870_i), EC 4.2.1.17, 4.2.1.74
   H2O + trans-tetradec-2-enoyl-CoA <=> (S)-3-hydroxytetradecanoyl-CoA  (intracellular)
   Genes: BCQ_4332

17. (S)-3-Hydroxyhexadecanoyl-CoA:NAD+ oxidoreductase (MNXR2906_i), EC 1.1.1.211, 1.1.1.35
   H(+) + NADH(2-) + 3-oxopalmitoyl-CoA(4-) <=> NAD(+) + (S)-3-hydroxypalmitoyl-CoA  (intracellular)
   Genes: BCQ_4825

18. (S)-3-Hydroxyhexadecanoyl-CoA hydro-lyase (MNXR1871_i), EC 4.2.1.17, 4.2.1.74
   H2O + (E)-hexadec-2-enoyl-CoA <=> (S)-3-hydroxypalmitoyl-CoA  (intracellular)
   Genes: BCQ_4332

19. Palmitoyl-CoA hydrolase (MNXR1988_i), EC 3.1.2.2, 3.1.2.22
   H2O + palmitoyl-CoA <=> H(+) + palmitate + CoA  (intracellular)
   Genes: BCQ_1156 or BCQ_4334